Transport, periplasmatic in Escherichia coli DEC4B (part 1 of 5)
Subsystem of AGORA2 Escherichia coli DEC4B, a genome-scale metabolic model of Escherichia coli DEC4B, version 2.01. It holds 1139 reactions.

1. 1,5-Diaminopentane diffusion extracellular to periplasm
   1,5-Diaminopentane [extracellular space] <=> 1,5-Diaminopentane [periplasm]

2. Lysine/Cadaverine antiporter, periplasmatic
   1,5-Diaminopentane [cytosol] + proton [periplasm] + L-lysine [periplasm] <=> 1,5-Diaminopentane [periplasm] + proton [cytosol] + L-lysine [cytosol]

3. L-lysine reversible transport via proton symport, periplasmatic
   proton [periplasm] + L-lysine [periplasm] <=> proton [cytosol] + L-lysine [cytosol]

4. L-lysine transport out via proton antiport (cytoplasm to extracellular), periplasmatic
   proton [periplasm] + L-lysine [cytosol] => proton [cytosol] + L-lysine [periplasm]

5. L-lysine diffusion extracellular to periplasm
   L-lysine [extracellular space] <=> L-lysine [periplasm]

6. 1,5-Diaminopentane (cadaverine) export, periplasmatic
   1,5-Diaminopentane [cytosol] => 1,5-Diaminopentane [periplasm]

7. 1-hydroxy S-ibuprofen-glucuronide diffusion extracellular to periplasm
   1-hydroxy S-ibuprofen-glucuronide [extracellular space] <=> 1-hydroxy S-ibuprofen-glucuronide [periplasm]

8. Glucuronate transport in via proton symport (in),1-hydroxy S-ibuprofen-glucuronide, periplasmatic
   1-hydroxy S-ibuprofen-glucuronide [periplasm] + proton [periplasm] => 1-hydroxy S-ibuprofen-glucuronide [cytosol] + proton [cytosol]

9. beta-glucuronidase reaction product export,1-hydroxy S-ibuprofen, periplasmatic
   1-hydroxy S-ibuprofen [cytosol] => 1-hydroxy S-ibuprofen [periplasm]

10. 1-hydroxy S-ibuprofen diffusion extracellular to periplasm
   1-hydroxy S-ibuprofen [extracellular space] <=> 1-hydroxy S-ibuprofen [periplasm]

11. 1-OH-midazolam-glucuronide diffusion extracellular to periplasm
   1-OH-midazolam-glucuronide [extracellular space] <=> 1-OH-midazolam-glucuronide [periplasm]

12. Glucuronate transport in via proton symport 1-OH-midazolam-glucuronide, periplasmatic
   1-OH-midazolam-glucuronide [periplasm] + proton [periplasm] => 1-OH-midazolam-glucuronide [cytosol] + proton [cytosol]

13. beta-glucuronidase reaction product export 1-OH-midazolam, periplasmatic
   1-OH-midazolam [cytosol] => 1-OH-midazolam [periplasm]

14. 1-OH-midazolam diffusion extracellular to periplasm
   1-OH-midazolam [extracellular space] <=> 1-OH-midazolam [periplasm]

15. 2-Dehydro-3-deoxy-D-gluconate diffusion extracellular to periplasm
   2-Dehydro-3-deoxy-D-gluconate [extracellular space] <=> 2-Dehydro-3-deoxy-D-gluconate [periplasm]

16. 2-dehydro-3-deoxy-D-gluconate transport via proton symport, reversible, periplasmatic
   2-Dehydro-3-deoxy-D-gluconate [periplasm] + proton [periplasm] <=> 2-Dehydro-3-deoxy-D-gluconate [cytosol] + proton [cytosol]

17. 2-Demethylmenaquinone 8 diffusion extracellular to periplasm
   2-Demethylmenaquinone 8 [extracellular space] <=> 2-Demethylmenaquinone 8 [periplasm]

18. 2-Demethylmenaquinone 8 uptake via ABC transporter, periplasmatic
   2-Demethylmenaquinone 8 [periplasm] + ATP [cytosol] + Water [cytosol] => 2-Demethylmenaquinone 8 [cytosol] + ADP [cytosol] + proton [cytosol] + hydrogenphosphate [cytosol]

19. 2-hydroxy-atorvastatin-acyl-glucuronide diffusion extracellular to periplasm
   2-hydroxy-atorvastatin-acyl-glucuronide [extracellular space] <=> 2-hydroxy-atorvastatin-acyl-glucuronide [periplasm]

20. Glucuronate transport in via proton symport 2-hydroxy-atorvastatin-acyl-glucuronide, periplasmatic
   2-hydroxy-atorvastatin-acyl-glucuronide [periplasm] + proton [periplasm] => 2-hydroxy-atorvastatin-acyl-glucuronide [cytosol] + proton [cytosol]

21. beta-glucuronidase reaction product export 2-hydroxy-atorvastatin-acid / ortho-hydroxy-atorvastatin acid, periplasmatic
   2-hydroxy-atorvastatin-acid / ortho-hydroxy-atorvastatin acid [cytosol] => 2-hydroxy-atorvastatin-acid / ortho-hydroxy-atorvastatin acid [periplasm]

22. 2-hydroxy-atorvastatin-acid / ortho-hydroxy-atorvastatin acid diffusion extracellular to periplasm
   2-hydroxy-atorvastatin-acid / ortho-hydroxy-atorvastatin acid [extracellular space] <=> 2-hydroxy-atorvastatin-acid / ortho-hydroxy-atorvastatin acid [periplasm]

23. 2-hydroxy-atorvastatin-lactone-glucuronide diffusion extracellular to periplasm
   2-hydroxy-atorvastatin-lactone-glucuronide [extracellular space] <=> 2-hydroxy-atorvastatin-lactone-glucuronide [periplasm]

24. Glucuronate transport in via proton symport 2-hydroxy-atorvastatin-lactone-glucuronide, periplasmatic
   2-hydroxy-atorvastatin-lactone-glucuronide [periplasm] + proton [periplasm] => 2-hydroxy-atorvastatin-lactone-glucuronide [cytosol] + proton [cytosol]

25. beta-glucuronidase reaction product export 2-hydroxy-atorvastatin-lactone / ortho-hydroxy-atorvastatin lactone, periplasmatic
   2-hydroxy-atorvastatin-lactone / ortho-hydroxy-atorvastatin lactone [cytosol] => 2-hydroxy-atorvastatin-lactone / ortho-hydroxy-atorvastatin lactone [periplasm]

26. 2-hydroxy-atorvastatin-lactone / ortho-hydroxy-atorvastatin lactone diffusion extracellular to periplasm
   2-hydroxy-atorvastatin-lactone / ortho-hydroxy-atorvastatin lactone [extracellular space] <=> 2-hydroxy-atorvastatin-lactone / ortho-hydroxy-atorvastatin lactone [periplasm]

27. 2-hydroxy S-ibuprofen-glucuronide diffusion extracellular to periplasm
   2-hydroxy S-ibuprofen-glucuronide [extracellular space] <=> 2-hydroxy S-ibuprofen-glucuronide [periplasm]

28. Glucuronate transport in via proton symport (in),2-hydroxy S-ibuprofen-glucuronide, periplasmatic
   2-hydroxy S-ibuprofen-glucuronide [periplasm] + proton [periplasm] => 2-hydroxy S-ibuprofen-glucuronide [cytosol] + proton [cytosol]

29. beta-glucuronidase reaction product export,2-hydroxy-S-ibuprofen, periplasmatic
   2-hydroxy-S-ibuprofen [cytosol] => 2-hydroxy-S-ibuprofen [periplasm]

30. 2-hydroxy-S-ibuprofen diffusion extracellular to periplasm
   2-hydroxy-S-ibuprofen [extracellular space] <=> 2-hydroxy-S-ibuprofen [periplasm]

31. 2-Oxobutanoate diffusion extracellular to periplasm
   2-Oxobutanoate [extracellular space] <=> 2-Oxobutanoate [periplasm]

32. 2-Oxobutanoate transport via proton symport, reversible, periplasmatic
   2-Oxobutanoate [periplasm] + proton [periplasm] <=> 2-Oxobutanoate [cytosol] + proton [cytosol]

33. 2-Hydroxy Carbamazepine Glucuronide diffusion extracellular to periplasm
   2-Hydroxy Carbamazepine Glucuronide [extracellular space] <=> 2-Hydroxy Carbamazepine Glucuronide [periplasm]

34. Glucuronate transport in via proton symport 2-Hydroxy Carbamazepine Glucuronide, periplasmatic
   2-Hydroxy Carbamazepine Glucuronide [periplasm] + proton [periplasm] => 2-Hydroxy Carbamazepine Glucuronide [cytosol] + proton [cytosol]

35. beta-glucuronidase reaction product export 2-Hydroxycarbamazepine, periplasmatic
   2-Hydroxycarbamazepine [cytosol] => 2-Hydroxycarbamazepine [periplasm]

36. 2-Hydroxycarbamazepine diffusion extracellular to periplasm
   2-Hydroxycarbamazepine [extracellular space] <=> 2-Hydroxycarbamazepine [periplasm]

37. 2-Hydroxymetronidazole Glucuronide diffusion extracellular to periplasm
   2-Hydroxymetronidazole Glucuronide [extracellular space] <=> 2-Hydroxymetronidazole Glucuronide [periplasm]

38. Glucuronate transport in via proton symport 2-Hydroxymetronidazole Glucuronide, periplasmatic
   2-Hydroxymetronidazole Glucuronide [periplasm] + proton [periplasm] => 2-Hydroxymetronidazole Glucuronide [cytosol] + proton [cytosol]

39. beta-glucuronidase reaction product export 2-Hydroxymetronidazole, periplasmatic
   2-Hydroxymetronidazole [cytosol] => 2-Hydroxymetronidazole [periplasm]

40. 2-Hydroxymetronidazole diffusion extracellular to periplasm
   2-Hydroxymetronidazole [extracellular space] <=> 2-Hydroxymetronidazole [periplasm]

41. L-dopa diffusion extracellular to periplasm
   L-dopa [extracellular space] <=> L-dopa [periplasm]

42. L-Dopa/Dopamine antiport, periplasmatic
   L-dopa [periplasm] + Dopamine [cytosol] <=> L-dopa [cytosol] + Dopamine [periplasm]

43. Dopamine diffusion extracellular to periplasm
   Dopamine [extracellular space] <=> Dopamine [periplasm]

44. 3-hydroxy S-ibuprofen-glucuronide diffusion extracellular to periplasm
   3-hydroxy S-ibuprofen-glucuronide [extracellular space] <=> 3-hydroxy S-ibuprofen-glucuronide [periplasm]

45. Glucuronate transport in via proton symport (in),3-hydroxy S-ibuprofen-glucuronide, periplasmatic
   3-hydroxy S-ibuprofen-glucuronide [periplasm] + proton [periplasm] => 3-hydroxy S-ibuprofen-glucuronide [cytosol] + proton [cytosol]

46. beta-glucuronidase reaction product export,3-hydroxy S-ibuprofen, periplasmatic
   3-hydroxy S-ibuprofen [cytosol] => 3-hydroxy S-ibuprofen [periplasm]

47. 3-hydroxy S-ibuprofen diffusion extracellular to periplasm
   3-hydroxy S-ibuprofen [extracellular space] <=> 3-hydroxy S-ibuprofen [periplasm]

48. beta-glucuronidase reaction product export 3-methoxy-acetaminophen, periplasmatic
   3-methoxy-acetaminophen [cytosol] => 3-methoxy-acetaminophen [periplasm]

49. 3-methoxy-acetaminophen diffusion extracellular to periplasm
   3-methoxy-acetaminophen [extracellular space] <=> 3-methoxy-acetaminophen [periplasm]

50. 3-Hydroxy Carbamazepine Glucuronide diffusion extracellular to periplasm
   3-Hydroxy Carbamazepine Glucuronide [extracellular space] <=> 3-Hydroxy Carbamazepine Glucuronide [periplasm]

51. Glucuronate transport in via proton symport 3-Hydroxy Carbamazepine Glucuronide, periplasmatic
   3-Hydroxy Carbamazepine Glucuronide [periplasm] + proton [periplasm] => 3-Hydroxy Carbamazepine Glucuronide [cytosol] + proton [cytosol]

52. beta-glucuronidase reaction product export 3-Hydroxycarbamazepine, periplasmatic
   3-Hydroxycarbamazepine [cytosol] => 3-Hydroxycarbamazepine [periplasm]

53. 3-Hydroxycarbamazepine diffusion extracellular to periplasm
   3-Hydroxycarbamazepine [extracellular space] <=> 3-Hydroxycarbamazepine [periplasm]

54. 3-Hydroxydesloratadine Glucuronide diffusion extracellular to periplasm
   3-Hydroxydesloratadine Glucuronide [extracellular space] <=> 3-Hydroxydesloratadine Glucuronide [periplasm]

55. Glucuronate transport in via proton symport 3-Hydroxydesloratadine Glucuronide, periplasmatic
   3-Hydroxydesloratadine Glucuronide [periplasm] + proton [periplasm] => 3-Hydroxydesloratadine Glucuronide [cytosol] + proton [cytosol]

56. beta-glucuronidase reaction product export 3-Hydroxydesloratadine, periplasmatic
   3-Hydroxydesloratadine [cytosol] => 3-Hydroxydesloratadine [periplasm]

57. 3-Hydroxydesloratadine diffusion extracellular to periplasm
   3-Hydroxydesloratadine [extracellular space] <=> 3-Hydroxydesloratadine [periplasm]

58. 3-Hydroxy N-Desethylamiodarone Glucuronide (3-Hydroxy_MDEA_Glc) (M15) diffusion extracellular to periplasm
   3-Hydroxy N-Desethylamiodarone Glucuronide (3-Hydroxy_MDEA_Glc) (M15) [extracellular space] <=> 3-Hydroxy N-Desethylamiodarone Glucuronide (3-Hydroxy_MDEA_Glc) (M15) [periplasm]

59. Glucuronate transport in via proton symport 3-Hydroxy N-Desethylamiodarone Glucuronide (3-Hydroxy_MDEA_Glc) (M15), periplasmatic
   3-Hydroxy N-Desethylamiodarone Glucuronide (3-Hydroxy_MDEA_Glc) (M15) [periplasm] + proton [periplasm] => 3-Hydroxy N-Desethylamiodarone Glucuronide (3-Hydroxy_MDEA_Glc) (M15) [cytosol] + proton [cytosol]

60. beta-glucuronidase reaction product export 3-Hydroxy N-Desethylamiodarone (3-Hydroxy_MDEA) (M8), periplasmatic
   3-Hydroxy N-Desethylamiodarone (3-Hydroxy_MDEA) (M8) [cytosol] => 3-Hydroxy N-Desethylamiodarone (3-Hydroxy_MDEA) (M8) [periplasm]

61. 3-Hydroxy N-Desethylamiodarone (3-Hydroxy_MDEA) (M8) diffusion extracellular to periplasm
   3-Hydroxy N-Desethylamiodarone (3-Hydroxy_MDEA) (M8) [extracellular space] <=> 3-Hydroxy N-Desethylamiodarone (3-Hydroxy_MDEA) (M8) [periplasm]

62. 3-Hydroxymorphinan O-Glucuronide diffusion extracellular to periplasm
   3-Hydroxymorphinan O-Glucuronide [extracellular space] <=> 3-Hydroxymorphinan O-Glucuronide [periplasm]

63. Glucuronate transport in via proton symport 3-Hydroxymorphinan O-Glucuronide, periplasmatic
   3-Hydroxymorphinan O-Glucuronide [periplasm] + proton [periplasm] => 3-Hydroxymorphinan O-Glucuronide [cytosol] + proton [cytosol]

64. beta-glucuronidase reaction product export 3-Hydroxymorphinan, periplasmatic
   3-Hydroxymorphinan [cytosol] => 3-Hydroxymorphinan [periplasm]

65. 3-Hydroxymorphinan diffusion extracellular to periplasm
   3-Hydroxymorphinan [extracellular space] <=> 3-Hydroxymorphinan [periplasm]

66. 4-Aminobutanoate diffusion extracellular to periplasm
   4-Aminobutanoate [extracellular space] <=> 4-Aminobutanoate [periplasm]

67. 4-aminobutyrate reversible transport in via proton symport, irreversible, periplasmatic
   4-Aminobutanoate [periplasm] + proton [periplasm] => 4-Aminobutanoate [cytosol] + proton [cytosol]

68. 4-aminobutyrate/glutamate antiport, periplasmatic
   4-Aminobutanoate [cytosol] + L-glutamate [periplasm] <=> 4-Aminobutanoate [periplasm] + L-glutamate [cytosol]

69. 4-Aminobenzoate diffusion extracellular to periplasm
   4-Aminobenzoate [extracellular space] <=> 4-Aminobenzoate [periplasm]

70. 4-aminobenzoic acid transport via proton symport, periplasmatic
   4-Aminobenzoate [periplasm] + proton [periplasm] => 4-Aminobenzoate [cytosol] + proton [cytosol]

71. 4-Dehydroxytempol 1-O-Glucuronide diffusion extracellular to periplasm
   4-Dehydroxytempol 1-O-Glucuronide [extracellular space] <=> 4-Dehydroxytempol 1-O-Glucuronide [periplasm]

72. Glucuronate transport in via proton symport 4-Dehydroxytempol 1-O-Glucuronide, periplasmatic
   4-Dehydroxytempol 1-O-Glucuronide [periplasm] + proton [periplasm] => 4-Dehydroxytempol 1-O-Glucuronide [cytosol] + proton [cytosol]

73. beta-glucuronidase reaction product export 4-Dehydroxytempol, periplasmatic
   4-Dehydroxytempol [cytosol] => 4-Dehydroxytempol [periplasm]

74. 4-Dehydroxytempol diffusion extracellular to periplasm
   4-Dehydroxytempol [extracellular space] <=> 4-Dehydroxytempol [periplasm]

75. 4-OH-midazolam-glucuronide diffusion extracellular to periplasm
   4-OH-midazolam-glucuronide [extracellular space] <=> 4-OH-midazolam-glucuronide [periplasm]

76. Glucuronate transport in via proton symport 4-OH-midazolam-glucuronide, periplasmatic
   4-OH-midazolam-glucuronide [periplasm] + proton [periplasm] => 4-OH-midazolam-glucuronide [cytosol] + proton [cytosol]

77. beta-glucuronidase reaction product export 4-OH-midazolam, periplasmatic
   4-OH-midazolam [cytosol] => 4-OH-midazolam [periplasm]

78. 4-OH-midazolam diffusion extracellular to periplasm
   4-OH-midazolam [extracellular space] <=> 4-OH-midazolam [periplasm]

79. 4-Hydroxydiclofenac Glucuronide diffusion extracellular to periplasm
   4-Hydroxydiclofenac Glucuronide [extracellular space] <=> 4-Hydroxydiclofenac Glucuronide [periplasm]

80. Glucuronate transport in via proton symport 4-Hydroxydiclofenac Glucuronide, periplasmatic
   4-Hydroxydiclofenac Glucuronide [periplasm] + proton [periplasm] => 4-Hydroxydiclofenac Glucuronide [cytosol] + proton [cytosol]

81. beta-glucuronidase reaction product export 4-Hydroxydiclofenac, periplasmatic
   4-Hydroxydiclofenac [cytosol] => 4-Hydroxydiclofenac [periplasm]

82. 4-Hydroxydiclofenac diffusion extracellular to periplasm
   4-Hydroxydiclofenac [extracellular space] <=> 4-Hydroxydiclofenac [periplasm]

83. 4-Hydroxybenzyl Ketoprofen Glucuronide diffusion extracellular to periplasm
   4-Hydroxybenzyl Ketoprofen Glucuronide [extracellular space] <=> 4-Hydroxybenzyl Ketoprofen Glucuronide [periplasm]

84. Glucuronate transport in via proton symport 4-Hydroxybenzyl Ketoprofen Glucuronide, periplasmatic
   4-Hydroxybenzyl Ketoprofen Glucuronide [periplasm] + proton [periplasm] => 4-Hydroxybenzyl Ketoprofen Glucuronide [cytosol] + proton [cytosol]

85. beta-glucuronidase reaction product export 4-Hydroxybenzyl Ketoprofen, periplasmatic
   4-Hydroxybenzyl Ketoprofen [cytosol] => 4-Hydroxybenzyl Ketoprofen [periplasm]

86. 4-Hydroxybenzyl Ketoprofen diffusion extracellular to periplasm
   4-Hydroxybenzyl Ketoprofen [extracellular space] <=> 4-Hydroxybenzyl Ketoprofen [periplasm]

87. 4-Hydroxy Levamisole Glucuronide diffusion extracellular to periplasm
   4-Hydroxy Levamisole Glucuronide [extracellular space] <=> 4-Hydroxy Levamisole Glucuronide [periplasm]

88. Glucuronate transport in via proton symport 4-Hydroxy Levamisole Glucuronide, periplasmatic
   4-Hydroxy Levamisole Glucuronide [periplasm] + proton [periplasm] => 4-Hydroxy Levamisole Glucuronide [cytosol] + proton [cytosol]

89. beta-glucuronidase reaction product export 4-Hydroxy Levamisole (M1), periplasmatic
   4-Hydroxy Levamisole (M1) [cytosol] => 4-Hydroxy Levamisole (M1) [periplasm]

90. 4-Hydroxy Levamisole (M1) diffusion extracellular to periplasm
   4-Hydroxy Levamisole (M1) [extracellular space] <=> 4-Hydroxy Levamisole (M1) [periplasm]

91. 4-Hydroxymethamphetamine Glucuronide diffusion extracellular to periplasm
   4-Hydroxymethamphetamine Glucuronide [extracellular space] <=> 4-Hydroxymethamphetamine Glucuronide [periplasm]

92. Glucuronate transport in via proton symport 4-Hydroxymethamphetamine Glucuronide, periplasmatic
   4-Hydroxymethamphetamine Glucuronide [periplasm] + proton [periplasm] => 4-Hydroxymethamphetamine Glucuronide [cytosol] + proton [cytosol]

93. beta-glucuronidase reaction product export 4-Hydroxymethamphetamine, periplasmatic
   4-Hydroxymethamphetamine [cytosol] => 4-Hydroxymethamphetamine [periplasm]

94. 4-Hydroxymethamphetamine diffusion extracellular to periplasm
   4-Hydroxymethamphetamine [extracellular space] <=> 4-Hydroxymethamphetamine [periplasm]

95. 4-Hydroxypropranolol Glucuronide diffusion extracellular to periplasm
   4-Hydroxypropranolol Glucuronide [extracellular space] <=> 4-Hydroxypropranolol Glucuronide [periplasm]

96. Glucuronate transport in via proton symport 4-Hydroxypropranolol Glucuronide, periplasmatic
   4-Hydroxypropranolol Glucuronide [periplasm] + proton [periplasm] => 4-Hydroxypropranolol Glucuronide [cytosol] + proton [cytosol]

97. beta-glucuronidase reaction product export 4-Hydroxypropanolol, periplasmatic
   4-Hydroxypropanolol [cytosol] => 4-Hydroxypropanolol [periplasm]

98. 4-Hydroxypropanolol diffusion extracellular to periplasm
   4-Hydroxypropanolol [extracellular space] <=> 4-Hydroxypropanolol [periplasm]

99. 4-Hydroxy Triazolam Glucuronide diffusion extracellular to periplasm
   4-Hydroxy Triazolam Glucuronide [extracellular space] <=> 4-Hydroxy Triazolam Glucuronide [periplasm]

100. Glucuronate transport in via proton symport 4-Hydroxy Triazolam Glucuronide, periplasmatic
   4-Hydroxy Triazolam Glucuronide [periplasm] + proton [periplasm] => 4-Hydroxy Triazolam Glucuronide [cytosol] + proton [cytosol]

101. beta-glucuronidase reaction product export 4-Hydroxytriazolam, periplasmatic
   4-Hydroxytriazolam [cytosol] => 4-Hydroxytriazolam [periplasm]

102. 4-Hydroxytriazolam diffusion extracellular to periplasm
   4-Hydroxytriazolam [extracellular space] <=> 4-Hydroxytriazolam [periplasm]

103. 4-Hydroxyvoriconazole Glucuronide diffusion extracellular to periplasm
   4-Hydroxyvoriconazole Glucuronide [extracellular space] <=> 4-Hydroxyvoriconazole Glucuronide [periplasm]

104. Glucuronate transport in via proton symport 4-Hydroxyvoriconazole Glucuronide, periplasmatic
   4-Hydroxyvoriconazole Glucuronide [periplasm] + proton [periplasm] => 4-Hydroxyvoriconazole Glucuronide [cytosol] + proton [cytosol]

105. beta-glucuronidase reaction product export 4-Hydroxyvoriconazole, periplasmatic
   4-Hydroxyvoriconazole [cytosol] => 4-Hydroxyvoriconazole [periplasm]

106. 4-Hydroxyvoriconazole diffusion extracellular to periplasm
   4-Hydroxyvoriconazole [extracellular space] <=> 4-Hydroxyvoriconazole [periplasm]

107. 5-aminosalicylic acid (Mesalamine) diffusion extracellular to periplasm
   5-Aminosalicylic Acid (Mesalamine) [extracellular space] <=> 5-Aminosalicylic Acid (Mesalamine) [periplasm]

108. 5-aminosalicylic acid permease, periplasmatic
   5-Aminosalicylic Acid (Mesalamine) [periplasm] <=> 5-Aminosalicylic Acid (Mesalamine) [cytosol]

109. 5-Fluorouracil diffusion extracellular to periplasm
   5-Fluorouracil [extracellular space] <=> 5-Fluorouracil [periplasm]

110. 5-Fluorouracil transport via Faciliated Diffusion, periplasmatic
   5-Fluorouracil [periplasm] <=> 5-Fluorouracil [cytosol]

111. 5-Methyltetrahydrofolate diffusion extracellular to periplasm
   5-Methyltetrahydrofolate [extracellular space] <=> 5-Methyltetrahydrofolate [periplasm]

112. 5-hydroxy-fluvastatin-glucuronide diffusion extracellular to periplasm
   5-hydroxy-fluvastatin-glucuronide [extracellular space] <=> 5-hydroxy-fluvastatin-glucuronide [periplasm]

113. Glucuronate transport in via proton symport 5-hydroxy-fluvastatin-glucuronide, periplasmatic
   5-hydroxy-fluvastatin-glucuronide [periplasm] + proton [periplasm] => 5-hydroxy-fluvastatin-glucuronide [cytosol] + proton [cytosol]

114. beta-glucuronidase reaction product export 5-hydroxy-fluvastatin, periplasmatic
   5-hydroxy-fluvastatin [cytosol] => 5-hydroxy-fluvastatin [periplasm]

115. 5-hydroxy-fluvastatin diffusion extracellular to periplasm
   5-hydroxy-fluvastatin [extracellular space] <=> 5-hydroxy-fluvastatin [periplasm]

116. 5-Hydroxy-Sulfapyridine-O-Glucuronide diffusion extracellular to periplasm
   5-Hydroxy-Sulfapyridine-O-Glucuronide [extracellular space] <=> 5-Hydroxy-Sulfapyridine-O-Glucuronide [periplasm]

117. Glucuronate transport in via proton symport 5-Hydroxy-Sulfapyridine-O-Glucuronide, periplasmatic
   5-Hydroxy-Sulfapyridine-O-Glucuronide [periplasm] + proton [periplasm] => 5-Hydroxy-Sulfapyridine-O-Glucuronide [cytosol] + proton [cytosol]

118. beta-glucuronidase reaction product export 5-Hydroxy-Sulfapyridine, periplasmatic
   5-Hydroxy-Sulfapyridine [cytosol] => 5-Hydroxy-Sulfapyridine [periplasm]

119. 5-Hydroxy-Sulfapyridine diffusion extracellular to periplasm
   5-Hydroxy-Sulfapyridine [extracellular space] <=> 5-Hydroxy-Sulfapyridine [periplasm]

120. 6-beta-OH-gliclazide-glucuronide diffusion extracellular to periplasm
   6-beta-OH-gliclazide-glucuronide [extracellular space] <=> 6-beta-OH-gliclazide-glucuronide [periplasm]

121. Glucuronate transport in via proton symport 6-beta-OH-gliclazide-glucuronide, periplasmatic
   6-beta-OH-gliclazide-glucuronide [periplasm] + proton [periplasm] => 6-beta-OH-gliclazide-glucuronide [cytosol] + proton [cytosol]

122. beta-glucuronidase reaction product export 6-beta-OH-gliclazide, periplasmatic
   6-beta-OH-gliclazide [cytosol] => 6-beta-OH-gliclazide [periplasm]

123. 6-beta-OH-gliclazide diffusion extracellular to periplasm
   6-beta-OH-gliclazide [extracellular space] <=> 6-beta-OH-gliclazide [periplasm]

124. 6-hydroxy-fluvastatin-glucuronide diffusion extracellular to periplasm
   6-hydroxy-fluvastatin-glucuronide [extracellular space] <=> 6-hydroxy-fluvastatin-glucuronide [periplasm]

125. Glucuronate transport in via proton symport 6-hydroxy-fluvastatin-glucuronide, periplasmatic
   6-hydroxy-fluvastatin-glucuronide [periplasm] + proton [periplasm] => 6-hydroxy-fluvastatin-glucuronide [cytosol] + proton [cytosol]

126. beta-glucuronidase reaction product export 6-hydroxy-fluvastatin, periplasmatic
   6-hydroxy-fluvastatin [cytosol] => 6-hydroxy-fluvastatin [periplasm]

127. 6-hydroxy-fluvastatin diffusion extracellular to periplasm
   6-hydroxy-fluvastatin [extracellular space] <=> 6-hydroxy-fluvastatin [periplasm]

128. 7-Aminoclonazepam diffusion extracellular to periplasm
   7-Aminoclonazepam [extracellular space] <=> 7-Aminoclonazepam [periplasm]

129. 7-beta-OH-gliclazide-glucuronide diffusion extracellular to periplasm
   7-beta-OH-gliclazide-glucuronide [extracellular space] <=> 7-beta-OH-gliclazide-glucuronide [periplasm]

130. Glucuronate transport in via proton symport (in),7-beta-OH-gliclazide-glucuronide, periplasmatic
   7-beta-OH-gliclazide-glucuronide [periplasm] + proton [periplasm] => 7-beta-OH-gliclazide-glucuronide [cytosol] + proton [cytosol]

131. beta-glucuronidase reaction product export,7-beta-OH-gliclazide, periplasmatic
   7-beta-OH-gliclazide [cytosol] => 7-beta-OH-gliclazide [periplasm]

132. 7-beta-OH-gliclazide diffusion extracellular to periplasm
   7-beta-OH-gliclazide [extracellular space] <=> 7-beta-OH-gliclazide [periplasm]

133. 7-Dehydrochenodeoxycholate diffusion extracellular to periplasm
   7-Dehydrochenodeoxycholate [extracellular space] <=> 7-Dehydrochenodeoxycholate [periplasm]

134. 3alpha,12alpha-Dihydroxy-7-oxo-5beta-cholanate diffusion extracellular to periplasm
   3alpha,12alpha-Dihydroxy-7-oxo-5beta-cholanate [extracellular space] <=> 3alpha,12alpha-Dihydroxy-7-oxo-5beta-cholanate [periplasm]

135. Bile acid transport, 7-Dehydrocholate, periplasmatic
   3alpha,12alpha-Dihydroxy-7-oxo-5beta-cholanate [periplasm] + proton [periplasm] <=> 3alpha,12alpha-Dihydroxy-7-oxo-5beta-cholanate [cytosol] + proton [cytosol]

136. 7-hydroxy-Efavirenz Glucuronide diffusion extracellular to periplasm
   7-hydroxy-Efavirenz Glucuronide [extracellular space] <=> 7-hydroxy-Efavirenz Glucuronide [periplasm]

137. Glucuronate transport in via proton symport 7-hydroxy-Efavirenz Glucuronide, periplasmatic
   7-hydroxy-Efavirenz Glucuronide [periplasm] + proton [periplasm] => 7-hydroxy-Efavirenz Glucuronide [cytosol] + proton [cytosol]

138. beta-glucuronidase reaction product export 7-hydroxy-Efavirenz, periplasmatic
   7-hydroxy-Efavirenz [cytosol] => 7-hydroxy-Efavirenz [periplasm]

139. 7-hydroxy-Efavirenz diffusion extracellular to periplasm
   7-hydroxy-Efavirenz [extracellular space] <=> 7-hydroxy-Efavirenz [periplasm]

140. 8,14-Dihydroxyefavirenz Glucuronide diffusion extracellular to periplasm
   8,14-Dihydroxyefavirenz Glucuronide [extracellular space] <=> 8,14-Dihydroxyefavirenz Glucuronide [periplasm]

141. Glucuronate transport in via proton symport 8 14-Dihydroxyefavirenz Glucuronide, periplasmatic
   8,14-Dihydroxyefavirenz Glucuronide [periplasm] + proton [periplasm] => 8,14-Dihydroxyefavirenz Glucuronide [cytosol] + proton [cytosol]

142. beta-glucuronidase reaction product export 8 14-Dihydroxyefavirenz, periplasmatic
   8,14-Dihydroxyefavirenz [cytosol] => 8,14-Dihydroxyefavirenz [periplasm]

143. 8,14-Dihydroxyefavirenz diffusion extracellular to periplasm
   8,14-Dihydroxyefavirenz [extracellular space] <=> 8,14-Dihydroxyefavirenz [periplasm]

144. 8-hydroxy-Efavirenz Glucuronide diffusion extracellular to periplasm
   8-hydroxy-Efavirenz Glucuronide [extracellular space] <=> 8-hydroxy-Efavirenz Glucuronide [periplasm]

145. Glucuronate transport in via proton symport 8-hydroxy-Efavirenz Glucuronide, periplasmatic
   8-hydroxy-Efavirenz Glucuronide [periplasm] + proton [periplasm] => 8-hydroxy-Efavirenz Glucuronide [cytosol] + proton [cytosol]

146. beta-glucuronidase reaction product export 8-hydroxy-Efavirenz, periplasmatic
   8-hydroxy-Efavirenz [cytosol] => 8-hydroxy-Efavirenz [periplasm]

147. 8-hydroxy-Efavirenz diffusion extracellular to periplasm
   8-hydroxy-Efavirenz [extracellular space] <=> 8-hydroxy-Efavirenz [periplasm]

148. N-Acetyl-5-Aminosalicylic Acid permease, periplasmatic
   N-Acetyl-5-Aminosalicylic Acid [cytosol] <=> N-Acetyl-5-Aminosalicylic Acid [periplasm]

149. N-Acetyl-5-Aminosalicylic Acid diffusion extracellular to periplasm
   N-Acetyl-5-Aminosalicylic Acid [extracellular space] <=> N-Acetyl-5-Aminosalicylic Acid [periplasm]

150. acetaldehyde diffusion extracellular to periplasm
   Acetaldehyde [extracellular space] <=> Acetaldehyde [periplasm]

151. Acetaldehyde Reversible Transport, periplasmatic
   Acetaldehyde [periplasm] <=> Acetaldehyde [cytosol]

152. N-acetyl-D-glucosamine diffusion extracellular to periplasm
   N-acetyl-D-glucosamine [extracellular space] <=> N-acetyl-D-glucosamine [periplasm]

153. N-Acetyl-D-glucosamine transport via PEP:Pyr PTS, periplasmatic
   N-acetyl-D-glucosamine [periplasm] + Phosphoenolpyruvate [cytosol] => N-acetyl-D-glucosamine 6-phosphate(2-) [cytosol] + Pyruvate [cytosol]

154. N-Acetylisoniazid permease, periplasmatic
   N-Acetylisoniazid [cytosol] <=> N-Acetylisoniazid [periplasm]

155. N-Acetylisoniazid diffusion extracellular to periplasm
   N-Acetylisoniazid [extracellular space] <=> N-Acetylisoniazid [periplasm]

156. Acetaminophen glucuronide diffusion extracellular to periplasm
   Acetaminophen glucuronide [extracellular space] <=> Acetaminophen glucuronide [periplasm]

157. Glucuronate transport in via proton symport Acetaminophen glucuronide, periplasmatic
   Acetaminophen glucuronide [periplasm] + proton [periplasm] => Acetaminophen glucuronide [cytosol] + proton [cytosol]

158. Acetaminophen Glucuronide diffusion extracellular to periplasm
   Acetaminophen Glucuronide [extracellular space] <=> Acetaminophen Glucuronide [periplasm]

159. Glucuronate transport in via proton symport Acetaminophen Glucuronide, periplasmatic
   Acetaminophen Glucuronide [periplasm] + proton [periplasm] => Acetaminophen Glucuronide [cytosol] + proton [cytosol]

160. beta-glucuronidase reaction product export Acetaminophen, periplasmatic
   acetaminophen/ paracetamol [cytosol] => acetaminophen/ paracetamol [periplasm]

161. acetaminophen/ paracetamol diffusion extracellular to periplasm
   acetaminophen/ paracetamol [extracellular space] <=> acetaminophen/ paracetamol [periplasm]

162. Acetyl 4-Aminobenzoylglycine Glucuronide diffusion extracellular to periplasm
   Acetyl 4-Aminobenzoylglycine Glucuronide [extracellular space] <=> Acetyl 4-Aminobenzoylglycine Glucuronide [periplasm]

163. Glucuronate transport in via proton symport Acetyl 4-Aminobenzoylglycine Glucuronide, periplasmatic
   Acetyl 4-Aminobenzoylglycine Glucuronide [periplasm] + proton [periplasm] => Acetyl 4-Aminobenzoylglycine Glucuronide [cytosol] + proton [cytosol]

164. beta-glucuronidase reaction product export Acetyl 4-Aminobenzoylglycine, periplasmatic
   Acetyl 4-Aminobenzoylglycine [cytosol] => Acetyl 4-Aminobenzoylglycine [periplasm]

165. Acetyl 4-Aminobenzoylglycine diffusion extracellular to periplasm
   Acetyl 4-Aminobenzoylglycine [extracellular space] <=> Acetyl 4-Aminobenzoylglycine [periplasm]

166. acetate diffusion extracellular to periplasm
   Acetate [extracellular space] <=> Acetate [periplasm]

167. acetate transporter, periplasmatic
   Acetate [periplasm] <=> Acetate [cytosol]

168. Adenosine diffusion extracellular to periplasm
   Adenosine [extracellular space] <=> Adenosine [periplasm]

169. Adenosine Transport Cnt3, periplasmatic
   Adenosine [periplasm] + proton [periplasm] <=> Adenosine [cytosol] + proton [cytosol]

170. Adenosylcobalamin diffusion extracellular to periplasm
   Adenosylcobalamin [extracellular space] <=> Adenosylcobalamin [periplasm]

171. Adenosylcobalamin transport via ABC system, periplasmatic
   Adenosylcobalamin [periplasm] + ATP [cytosol] + Water [cytosol] => Adenosylcobalamin [cytosol] + ADP [cytosol] + proton [cytosol] + hydrogenphosphate [cytosol]

172. Release of B12 by SIMPle Diffusion, periplasmatic
   Adenosylcobalamin [cytosol] => Adenosylcobalamin [periplasm]

173. 2-Oxoglutarate diffusion extracellular to periplasm
   2-Oxoglutarate [extracellular space] <=> 2-Oxoglutarate [periplasm]

174. 2-oxoglutarate reversible transport via symport, periplasmatic
   2-Oxoglutarate [periplasm] + proton [periplasm] <=> 2-Oxoglutarate [cytosol] + proton [cytosol]

175. L-alanyl-L-aspartate diffusion extracellular to periplasm
   L-alanyl-L-aspartate [extracellular space] <=> L-alanyl-L-aspartate [periplasm]

176. L-alanyl-L-aspartate transport via ABC system, periplasmatic
   L-alanyl-L-aspartate [periplasm] + ATP [cytosol] + Water [cytosol] => ADP [cytosol] + L-alanyl-L-aspartate [cytosol] + proton [cytosol] + hydrogenphosphate [cytosol]

177. L-alanyl-L-glutamine diffusion extracellular to periplasm
   L-alanyl-L-glutamine [extracellular space] <=> L-alanyl-L-glutamine [periplasm]

178. L-alanyl-L-glutamine transport via ABC system, periplasmatic
   L-alanyl-L-glutamine [periplasm] + ATP [cytosol] + Water [cytosol] => ADP [cytosol] + L-alanyl-L-glutamine [cytosol] + proton [cytosol] + hydrogenphosphate [cytosol]

179. L-alanyl-L-glutamate diffusion extracellular to periplasm
   L-alanyl-L-glutamate [extracellular space] <=> L-alanyl-L-glutamate [periplasm]

180. L-alanyl-L-glutamate transport via ABC system, periplasmatic
   L-alanyl-L-glutamate [periplasm] + ATP [cytosol] + Water [cytosol] => ADP [cytosol] + L-alanyl-L-glutamate [cytosol] + proton [cytosol] + hydrogenphosphate [cytosol]

181. L-alanylglycine diffusion extracellular to periplasm
   L-alanylglycine [extracellular space] <=> L-alanylglycine [periplasm]

182. L-alanylglycine transport via ABC system, periplasmatic
   L-alanylglycine [periplasm] + ATP [cytosol] + Water [cytosol] => ADP [cytosol] + L-alanylglycine [cytosol] + proton [cytosol] + hydrogenphosphate [cytosol]

183. L-alanyl-L-histidine diffusion extracellular to periplasm
   L-alanyl-L-histidine [extracellular space] <=> L-alanyl-L-histidine [periplasm]

184. L-alanyl-L-histidine transport via ABC system, periplasmatic
   L-alanyl-L-histidine [periplasm] + ATP [cytosol] + Water [cytosol] => ADP [cytosol] + L-alanyl-L-histidine [cytosol] + proton [cytosol] + hydrogenphosphate [cytosol]

185. L-alanyl-L-leucine diffusion extracellular to periplasm
   L-alanyl-L-leucine [extracellular space] <=> L-alanyl-L-leucine [periplasm]

186. L-alanyl-L-leucine transport via ABC system, periplasmatic
   L-alanyl-L-leucine [periplasm] + ATP [cytosol] + Water [cytosol] => ADP [cytosol] + L-alanyl-L-leucine [cytosol] + proton [cytosol] + hydrogenphosphate [cytosol]

187. L-alanyl-L-threonine diffusion extracellular to periplasm
   L-alanyl-L-threonine [extracellular space] <=> L-alanyl-L-threonine [periplasm]

188. L-alanyl-L-threonine transport via ABC system, periplasmatic
   L-alanyl-L-threonine [periplasm] + ATP [cytosol] + Water [cytosol] => ADP [cytosol] + L-alanyl-L-threonine [cytosol] + proton [cytosol] + hydrogenphosphate [cytosol]

189. D-alanine diffusion extracellular to periplasm
   D-alanine [extracellular space] <=> D-alanine [periplasm]

190. D-Alanine Transport via Proton Symport, periplasmatic
   D-alanine [periplasm] + proton [periplasm] <=> D-alanine [cytosol] + proton [cytosol]

191. L-alanine diffusion extracellular to periplasm
   L-alanine [extracellular space] <=> L-alanine [periplasm]

192. Transport of Alanine via Pat4, periplasmatic
   L-alanine [periplasm] <=> L-alanine [cytosol]

193. L-alanine transport in via proton symport, periplasmatic
   L-alanine [periplasm] + proton [periplasm] => L-alanine [cytosol] + proton [cytosol]

194. Allantoin diffusion extracellular to periplasm
   Allantoin [extracellular space] <=> Allantoin [periplasm]

195. Allatoin transport in via proton symport, periplasmatic
   Allantoin [periplasm] + proton [periplasm] <=> Allantoin [cytosol] + proton [cytosol]

196. 4-Hydroxyalprazolam Glucuronide diffusion extracellular to periplasm
   4-Hydroxyalprazolam Glucuronide [extracellular space] <=> 4-Hydroxyalprazolam Glucuronide [periplasm]

197. Glucuronate transport in via proton symport 4-Hydroxyalprazolam Glucuronide, periplasmatic
   4-Hydroxyalprazolam Glucuronide [periplasm] + proton [periplasm] => 4-Hydroxyalprazolam Glucuronide [cytosol] + proton [cytosol]

198. beta-glucuronidase reaction product export 4-Hydroxyalprazolam, periplasmatic
   4-Hydroxyalprazolam [cytosol] => 4-Hydroxyalprazolam [periplasm]

199. 4-Hydroxyalprazolam diffusion extracellular to periplasm
   4-Hydroxyalprazolam [extracellular space] <=> 4-Hydroxyalprazolam [periplasm]

200. Alpha-Hydroxyalprazolam Glucuronide diffusion extracellular to periplasm
   Alpha-Hydroxyalprazolam Glucuronide [extracellular space] <=> Alpha-Hydroxyalprazolam Glucuronide [periplasm]

201. Glucuronate transport in via proton symport Alpha-Hydroxyalprazolam Glucuronide, periplasmatic
   Alpha-Hydroxyalprazolam Glucuronide [periplasm] + proton [periplasm] => Alpha-Hydroxyalprazolam Glucuronide [cytosol] + proton [cytosol]

202. beta-glucuronidase reaction product export Alpha-Hydroxyalprazolam, periplasmatic
   Alpha-Hydroxyalprazolam [cytosol] => Alpha-Hydroxyalprazolam [periplasm]

203. Alpha-Hydroxyalprazolam diffusion extracellular to periplasm
   Alpha-Hydroxyalprazolam [extracellular space] <=> Alpha-Hydroxyalprazolam [periplasm]

204. Desmethylalfentanil Glucuronide (AM14 Glucuronide) diffusion extracellular to periplasm
   Desmethylalfentanil Glucuronide (AM14 Glucuronide) [extracellular space] <=> Desmethylalfentanil Glucuronide (AM14 Glucuronide) [periplasm]

205. Glucuronate transport in via proton symport Desmethylalfentanil Glucuronide (AM14 Glucuronide), periplasmatic
   Desmethylalfentanil Glucuronide (AM14 Glucuronide) [periplasm] + proton [periplasm] => Desmethylalfentanil Glucuronide (AM14 Glucuronide) [cytosol] + proton [cytosol]

206. beta-glucuronidase reaction product export Desmethylalfentanil (AM14), periplasmatic
   Desmethylalfentanil (AM14) [cytosol] => Desmethylalfentanil (AM14) [periplasm]

207. Desmethylalfentanil (AM14) diffusion extracellular to periplasm
   Desmethylalfentanil (AM14) [extracellular space] <=> Desmethylalfentanil (AM14) [periplasm]

208. beta-glucuronidase reaction product export AM1c (cyclosporine), periplasmatic
   AM1c (cyclosporine) [cytosol] => AM1c (cyclosporine) [periplasm]

209. AM1c (cyclosporine) diffusion extracellular to periplasm
   AM1c (cyclosporine) [extracellular space] <=> AM1c (cyclosporine) [periplasm]

210. AM1c-glucuronide (cyclosporine) diffusion extracellular to periplasm
   AM1c-glucuronide (cyclosporine) [extracellular space] <=> AM1c-glucuronide (cyclosporine) [periplasm]

211. Glucuronate transport in via proton symport AM1c-glucuronide (cyclosporine), periplasmatic
   AM1c-glucuronide (cyclosporine) [periplasm] + proton [periplasm] => AM1c-glucuronide (cyclosporine) [cytosol] + proton [cytosol]

212. N-(4-Hydroxyphenyl)Propanamide Glucuronide (AM5 Glucuronide) diffusion extracellular to periplasm
   N-(4-Hydroxyphenyl)Propanamide Glucuronide (AM5 Glucuronide) [extracellular space] <=> N-(4-Hydroxyphenyl)Propanamide Glucuronide (AM5 Glucuronide) [periplasm]